A KEGG organism pathway
Organism: Deinococcus sp. D7000 (Prokaryotes > Bacteria > Deinococcota > Deinococcus)
The steps and any description are KEGG's general ones. This genome's genes are matched to them by orthology.
Only part of this genome's gene assignments is listed here.

Genes
dnaK (HLB42_00085): molecular chaperone DnaK [K04043]
groL (HLB42_00570): (GenBank) chaperonin GroEL [K04077; EC 5.6.1.7]

This pathway is Integrated stress response (ISR) signaling pathway - Deinococcus sp. D7000.
KEGG pathway deid04156
Class: Cellular Processes > Cell growth and death
